Pathway: RNA polymerase - Sphingobium sp. YG1
KEGG pathway spyg03020
Organism: Sphingobium sp. YG1 (Prokaryotes > Bacteria > Alphaproteobacteria > Sphingobium)
Projected from a reference pathway through KEGG orthologs, so not all of it need apply to this organism.
Class: Genetic Information Processing > Transcription

Genes:
- YGS_C1P2201: DNA-directed RNA polymerase subunit alpha [K03040; EC 2.7.7.6]
- YGS_C1P1854: DNA-directed RNA polymerase subunit beta [K03043; EC 2.7.7.6]
- YGS_C1P1855: DNA-directed RNA polymerase subunit beta' [K03046; EC 2.7.7.6]
- YGS_C1P2120: DNA-directed RNA polymerase subunit omega [K03060; EC 2.7.7.6]
